Water-water cycle in an organism or community that the file does not name (part 5 of 20)
Subsystem of Model Exported from COBRA Toolbox (emilpaulitz/PCM), a genome-scale metabolic model of an organism or community that the file does not name. It holds 539 reactions and 60 genes.

- 2 H2O, water [chloroplast] + 4 H+, proton [chloroplast] + 4 Photon [chloroplast] + 2 Plastoquinone-9 [chloroplast] + 0.00585607 prot_G00237 [chloroplast] + 0.0043989 prot_G00266 [chloroplast] + 0.00847227 prot_G00352 [chloroplast] + 0.00851752 prot_G00360 [chloroplast] + 0.00411388 prot_G00580 [chloroplast] + 0.00354605 prot_G00643 [chloroplast] + 0.00334461 prot_G00708 [chloroplast] + 0.00721216 prot_G01189 [chloroplast] + 0.0106338 prot_G01275 [chloroplast] + 0.0254697 prot_G01577 [chloroplast] + 0.0118793 prot_G01579 [chloroplast] + 0.0033811 prot_G01591 [chloroplast] + 0.011988 prot_G01631 [chloroplast] + 0.00878283 prot_G01652 [chloroplast] + 0.00342562 prot_P56779 [chloroplast] + 0.00150243 prot_P56781 [chloroplast] + 0.0025454 prot_P56782 [chloroplast] + 0.00239724 prot_P56790 [chloroplast] + 0.00163125 prot_P60129 [chloroplast] + 0.00139477 prot_P61839 [chloroplast] + 0.00161446 prot_P62095 [chloroplast] + 0.00152104 prot_P62100 [chloroplast] + 0.00138054 prot_P62109 [chloroplast] + 0.00172321 prot_P62113 [chloroplast] -> O2, oxygen [chloroplast] + 4 H+, proton [thylakoidLumen] + 2 Plastoquinol-9 [chloroplast]. photosystem II (EC 1.10.3.9), encoded by ATTul_0_CG10090 and ATTul_0_CG10180 and ATTul_0_CG10500 and ATTul_0_CG10600 and ATTul_0_CG10850 and ATTul_0_1G15560 and ATTul_0_1G42870 and ATTul_0_1G60580 and ATTul_0_1G71310 and ATTul_0_2G14110 and ATTul_0_2G29660 and ATTul_0_3G30210 and ATTul_0_4G28750 and ATTul_0_5G64820 and AtCg00070 and AtCg00080 and AtCg00220 and AtCg00300 and AtCg00550 and AtCg00560 and AtCg00570 and AtCg00580 and AtCg00690 and AtCg00700.
- 2 H2O, water [chloroplast] + 4 H+, proton [chloroplast] + 4 Photon [chloroplast] + 2 Plastoquinone-9 [chloroplast] + 0.00585607 prot_G00237 [chloroplast] + 0.0043989 prot_G00266 [chloroplast] + 0.00847227 prot_G00352 [chloroplast] + 0.00851752 prot_G00360 [chloroplast] + 0.00411388 prot_G00580 [chloroplast] + 0.00354605 prot_G00643 [chloroplast] + 0.00334461 prot_G00708 [chloroplast] + 0.00721216 prot_G01189 [chloroplast] + 0.0106338 prot_G01275 [chloroplast] + 0.0118793 prot_G01579 [chloroplast] + 0.011988 prot_G01631 [chloroplast] + 0.0033811 prot_G01646 [chloroplast] + 0.0115804 prot_G01647 [chloroplast] + 0.00878283 prot_G01652 [chloroplast] + 0.00342562 prot_P56779 [chloroplast] + 0.00150243 prot_P56781 [chloroplast] + 0.0025454 prot_P56782 [chloroplast] + 0.00239724 prot_P56790 [chloroplast] + 0.00163125 prot_P60129 [chloroplast] + 0.00139477 prot_P61839 [chloroplast] + 0.00161446 prot_P62095 [chloroplast] + 0.00152104 prot_P62100 [chloroplast] + 0.00138054 prot_P62109 [chloroplast] + 0.00172321 prot_P62113 [chloroplast] -> O2, oxygen [chloroplast] + 4 H+, proton [thylakoidLumen] + 2 Plastoquinol-9 [chloroplast]. photosystem II (EC 1.10.3.9), encoded by ATTul_0_CG10090 and ATTul_0_CG10100 and ATTul_0_CG10500 and ATTul_0_CG10670 and ATTul_0_CG10850 and ATTul_0_1G15560 and ATTul_0_1G42870 and ATTul_0_1G60580 and ATTul_0_1G71310 and ATTul_0_2G14110 and ATTul_0_2G29660 and ATTul_0_3G30210 and ATTul_0_4G28750 and ATTul_0_5G64820 and AtCg00070 and AtCg00080 and AtCg00220 and AtCg00300 and AtCg00550 and AtCg00560 and AtCg00570 and AtCg00580 and AtCg00690 and AtCg00700.
- 2 H2O, water [chloroplast] + 4 H+, proton [chloroplast] + 4 Photon [chloroplast] + 2 Plastoquinone-9 [chloroplast] + 0.00585607 prot_G00237 [chloroplast] + 0.0043989 prot_G00266 [chloroplast] + 0.00847227 prot_G00352 [chloroplast] + 0.00851752 prot_G00360 [chloroplast] + 0.00411388 prot_G00580 [chloroplast] + 0.00354605 prot_G00643 [chloroplast] + 0.00334461 prot_G00708 [chloroplast] + 0.00721216 prot_G01189 [chloroplast] + 0.0106338 prot_G01275 [chloroplast] + 0.0118793 prot_G01579 [chloroplast] + 0.0033811 prot_G01591 [chloroplast] + 0.011988 prot_G01631 [chloroplast] + 0.0115804 prot_G01647 [chloroplast] + 0.00878283 prot_G01652 [chloroplast] + 0.00342562 prot_P56779 [chloroplast] + 0.00150243 prot_P56781 [chloroplast] + 0.0025454 prot_P56782 [chloroplast] + 0.00239724 prot_P56790 [chloroplast] + 0.00163125 prot_P60129 [chloroplast] + 0.00139477 prot_P61839 [chloroplast] + 0.00161446 prot_P62095 [chloroplast] + 0.00152104 prot_P62100 [chloroplast] + 0.00138054 prot_P62109 [chloroplast] + 0.00172321 prot_P62113 [chloroplast] -> O2, oxygen [chloroplast] + 4 H+, proton [thylakoidLumen] + 2 Plastoquinol-9 [chloroplast]. photosystem II (EC 1.10.3.9), encoded by ATTul_0_CG10090 and ATTul_0_CG10100 and ATTul_0_CG10500 and ATTul_0_CG10600 and ATTul_0_CG10850 and ATTul_0_1G15560 and ATTul_0_1G42870 and ATTul_0_1G60580 and ATTul_0_1G71310 and ATTul_0_2G14110 and ATTul_0_2G29660 and ATTul_0_3G30210 and ATTul_0_4G28750 and ATTul_0_5G64820 and AtCg00070 and AtCg00080 and AtCg00220 and AtCg00300 and AtCg00550 and AtCg00560 and AtCg00570 and AtCg00580 and AtCg00690 and AtCg00700.
- 2 H2O, water [chloroplast] + 4 H+, proton [chloroplast] + 4 Photon [chloroplast] + 2 Plastoquinone-9 [chloroplast] + 0.00585607 prot_G00237 [chloroplast] + 0.0043989 prot_G00266 [chloroplast] + 0.00847227 prot_G00352 [chloroplast] + 0.00840804 prot_G00479 [chloroplast] + 0.00411388 prot_G00580 [chloroplast] + 0.00354605 prot_G00643 [chloroplast] + 0.00334461 prot_G00708 [chloroplast] + 0.00721216 prot_G01189 [chloroplast] + 0.0106338 prot_G01275 [chloroplast] + 0.0254697 prot_G01577 [chloroplast] + 0.0118793 prot_G01579 [chloroplast] + 0.011988 prot_G01631 [chloroplast] + 0.0033811 prot_G01646 [chloroplast] + 0.0170967 prot_G01648 [chloroplast] + 0.00342562 prot_P56779 [chloroplast] + 0.00150243 prot_P56781 [chloroplast] + 0.0025454 prot_P56782 [chloroplast] + 0.00239724 prot_P56790 [chloroplast] + 0.00163125 prot_P60129 [chloroplast] + 0.00139477 prot_P61839 [chloroplast] + 0.00161446 prot_P62095 [chloroplast] + 0.00152104 prot_P62100 [chloroplast] + 0.00138054 prot_P62109 [chloroplast] + 0.00172321 prot_P62113 [chloroplast] -> O2, oxygen [chloroplast] + 4 H+, proton [thylakoidLumen] + 2 Plastoquinol-9 [chloroplast]. photosystem II (EC 1.10.3.9), encoded by ATTul_0_CG10090 and ATTul_0_CG10180 and ATTul_0_CG10590 and ATTul_0_CG10670 and ATTul_0_CG10850 and ATTul_0_1G42870 and ATTul_0_1G60580 and ATTul_0_1G71310 and ATTul_0_2G14110 and ATTul_0_2G29660 and ATTul_0_2G29840 and ATTul_0_3G30210 and ATTul_0_4G28750 and ATTul_0_5G64820 and AtCg00070 and AtCg00080 and AtCg00220 and AtCg00300 and AtCg00550 and AtCg00560 and AtCg00570 and AtCg00580 and AtCg00690 and AtCg00700.
- 2 H2O, water [chloroplast] + 4 H+, proton [chloroplast] + 4 Photon [chloroplast] + 2 Plastoquinone-9 [chloroplast] + 0.00585607 prot_G00237 [chloroplast] + 0.0043989 prot_G00266 [chloroplast] + 0.00847227 prot_G00352 [chloroplast] + 0.00851752 prot_G00360 [chloroplast] + 0.00411388 prot_G00580 [chloroplast] + 0.00354605 prot_G00643 [chloroplast] + 0.00334461 prot_G00708 [chloroplast] + 0.00721216 prot_G01189 [chloroplast] + 0.0106338 prot_G01275 [chloroplast] + 0.0254697 prot_G01604 [chloroplast] + 0.011988 prot_G01631 [chloroplast] + 0.0033811 prot_G01646 [chloroplast] + 0.0118793 prot_G01658 [chloroplast] + 0.0170967 prot_G01665 [chloroplast] + 0.00342562 prot_P56779 [chloroplast] + 0.00150243 prot_P56781 [chloroplast] + 0.0025454 prot_P56782 [chloroplast] + 0.00239724 prot_P56790 [chloroplast] + 0.00163125 prot_P60129 [chloroplast] + 0.00139477 prot_P61839 [chloroplast] + 0.00161446 prot_P62095 [chloroplast] + 0.00152104 prot_P62100 [chloroplast] + 0.00138054 prot_P62109 [chloroplast] + 0.00172321 prot_P62113 [chloroplast] -> O2, oxygen [chloroplast] + 4 H+, proton [thylakoidLumen] + 2 Plastoquinol-9 [chloroplast]. photosystem II (EC 1.10.3.9), encoded by ATTul_0_CG10040 and ATTul_0_CG10090 and ATTul_0_CG10360 and ATTul_0_CG10660 and ATTul_0_CG10670 and ATTul_0_1G15560 and ATTul_0_1G42870 and ATTul_0_1G60580 and ATTul_0_1G71310 and ATTul_0_2G14110 and ATTul_0_2G29660 and ATTul_0_3G30210 and ATTul_0_4G28750 and ATTul_0_5G64820 and AtCg00070 and AtCg00080 and AtCg00220 and AtCg00300 and AtCg00550 and AtCg00560 and AtCg00570 and AtCg00580 and AtCg00690 and AtCg00700.
- 2 H2O, water [chloroplast] + 4 H+, proton [chloroplast] + 4 Photon [chloroplast] + 2 Plastoquinone-9 [chloroplast] + 0.00585607 prot_G00237 [chloroplast] + 0.0043989 prot_G00266 [chloroplast] + 0.00847227 prot_G00352 [chloroplast] + 0.00851752 prot_G00360 [chloroplast] + 0.00411388 prot_G00580 [chloroplast] + 0.00354605 prot_G00643 [chloroplast] + 0.00334461 prot_G00708 [chloroplast] + 0.00721216 prot_G01189 [chloroplast] + 0.0106338 prot_G01275 [chloroplast] + 0.0033811 prot_G01591 [chloroplast] + 0.0254697 prot_G01604 [chloroplast] + 0.011988 prot_G01631 [chloroplast] + 0.0118793 prot_G01658 [chloroplast] + 0.0170967 prot_G01665 [chloroplast] + 0.00342562 prot_P56779 [chloroplast] + 0.00150243 prot_P56781 [chloroplast] + 0.0025454 prot_P56782 [chloroplast] + 0.00239724 prot_P56790 [chloroplast] + 0.00163125 prot_P60129 [chloroplast] + 0.00139477 prot_P61839 [chloroplast] + 0.00161446 prot_P62095 [chloroplast] + 0.00152104 prot_P62100 [chloroplast] + 0.00138054 prot_P62109 [chloroplast] + 0.00172321 prot_P62113 [chloroplast] -> O2, oxygen [chloroplast] + 4 H+, proton [thylakoidLumen] + 2 Plastoquinol-9 [chloroplast]. photosystem II (EC 1.10.3.9), encoded by ATTul_0_CG10040 and ATTul_0_CG10090 and ATTul_0_CG10360 and ATTul_0_CG10600 and ATTul_0_CG10660 and ATTul_0_1G15560 and ATTul_0_1G42870 and ATTul_0_1G60580 and ATTul_0_1G71310 and ATTul_0_2G14110 and ATTul_0_2G29660 and ATTul_0_3G30210 and ATTul_0_4G28750 and ATTul_0_5G64820 and AtCg00070 and AtCg00080 and AtCg00220 and AtCg00300 and AtCg00550 and AtCg00560 and AtCg00570 and AtCg00580 and AtCg00690 and AtCg00700.
- 2 H2O, water [chloroplast] + 4 H+, proton [chloroplast] + 4 Photon [chloroplast] + 2 Plastoquinone-9 [chloroplast] + 0.00585607 prot_G00237 [chloroplast] + 0.0043989 prot_G00266 [chloroplast] + 0.00847227 prot_G00352 [chloroplast] + 0.00851752 prot_G00360 [chloroplast] + 0.00411388 prot_G00580 [chloroplast] + 0.00354605 prot_G00643 [chloroplast] + 0.00334461 prot_G00708 [chloroplast] + 0.00721216 prot_G01189 [chloroplast] + 0.0106338 prot_G01275 [chloroplast] + 0.0254697 prot_G01604 [chloroplast] + 0.011988 prot_G01631 [chloroplast] + 0.0033811 prot_G01646 [chloroplast] + 0.0170967 prot_G01648 [chloroplast] + 0.0118793 prot_G01658 [chloroplast] + 0.00342562 prot_P56779 [chloroplast] + 0.00150243 prot_P56781 [chloroplast] + 0.0025454 prot_P56782 [chloroplast] + 0.00239724 prot_P56790 [chloroplast] + 0.00163125 prot_P60129 [chloroplast] + 0.00139477 prot_P61839 [chloroplast] + 0.00161446 prot_P62095 [chloroplast] + 0.00152104 prot_P62100 [chloroplast] + 0.00138054 prot_P62109 [chloroplast] + 0.00172321 prot_P62113 [chloroplast] -> O2, oxygen [chloroplast] + 4 H+, proton [thylakoidLumen] + 2 Plastoquinol-9 [chloroplast]. photosystem II (EC 1.10.3.9), encoded by ATTul_0_CG10040 and ATTul_0_CG10090 and ATTul_0_CG10360 and ATTul_0_CG10590 and ATTul_0_CG10670 and ATTul_0_1G15560 and ATTul_0_1G42870 and ATTul_0_1G60580 and ATTul_0_1G71310 and ATTul_0_2G14110 and ATTul_0_2G29660 and ATTul_0_3G30210 and ATTul_0_4G28750 and ATTul_0_5G64820 and AtCg00070 and AtCg00080 and AtCg00220 and AtCg00300 and AtCg00550 and AtCg00560 and AtCg00570 and AtCg00580 and AtCg00690 and AtCg00700.
- 2 H2O, water [chloroplast] + 4 H+, proton [chloroplast] + 4 Photon [chloroplast] + 2 Plastoquinone-9 [chloroplast] + 0.00585607 prot_G00237 [chloroplast] + 0.0043989 prot_G00266 [chloroplast] + 0.00847227 prot_G00352 [chloroplast] + 0.00851752 prot_G00360 [chloroplast] + 0.00411388 prot_G00580 [chloroplast] + 0.00354605 prot_G00643 [chloroplast] + 0.00334461 prot_G00708 [chloroplast] + 0.00721216 prot_G01189 [chloroplast] + 0.0106338 prot_G01275 [chloroplast] + 0.011988 prot_G01631 [chloroplast] + 0.0254697 prot_G01636 [chloroplast] + 0.0033811 prot_G01646 [chloroplast] + 0.0118793 prot_G01658 [chloroplast] + 0.0170967 prot_G01665 [chloroplast] + 0.00342562 prot_P56779 [chloroplast] + 0.00150243 prot_P56781 [chloroplast] + 0.0025454 prot_P56782 [chloroplast] + 0.00239724 prot_P56790 [chloroplast] + 0.00163125 prot_P60129 [chloroplast] + 0.00139477 prot_P61839 [chloroplast] + 0.00161446 prot_P62095 [chloroplast] + 0.00152104 prot_P62100 [chloroplast] + 0.00138054 prot_P62109 [chloroplast] + 0.00172321 prot_P62113 [chloroplast] -> O2, oxygen [chloroplast] + 4 H+, proton [thylakoidLumen] + 2 Plastoquinol-9 [chloroplast]. photosystem II (EC 1.10.3.9), encoded by ATTul_0_CG10040 and ATTul_0_CG10090 and ATTul_0_CG10260 and ATTul_0_CG10660 and ATTul_0_CG10670 and ATTul_0_1G15560 and ATTul_0_1G42870 and ATTul_0_1G60580 and ATTul_0_1G71310 and ATTul_0_2G14110 and ATTul_0_2G29660 and ATTul_0_3G30210 and ATTul_0_4G28750 and ATTul_0_5G64820 and AtCg00070 and AtCg00080 and AtCg00220 and AtCg00300 and AtCg00550 and AtCg00560 and AtCg00570 and AtCg00580 and AtCg00690 and AtCg00700.
- 2 H2O, water [chloroplast] + 4 H+, proton [chloroplast] + 4 Photon [chloroplast] + 2 Plastoquinone-9 [chloroplast] + 0.00585607 prot_G00237 [chloroplast] + 0.0043989 prot_G00266 [chloroplast] + 0.00847227 prot_G00352 [chloroplast] + 0.00851752 prot_G00360 [chloroplast] + 0.00411388 prot_G00580 [chloroplast] + 0.00354605 prot_G00643 [chloroplast] + 0.00334461 prot_G00708 [chloroplast] + 0.00721216 prot_G01189 [chloroplast] + 0.0106338 prot_G01275 [chloroplast] + 0.0033811 prot_G01591 [chloroplast] + 0.0254697 prot_G01604 [chloroplast] + 0.011988 prot_G01631 [chloroplast] + 0.0170967 prot_G01648 [chloroplast] + 0.0118793 prot_G01658 [chloroplast] + 0.00342562 prot_P56779 [chloroplast] + 0.00150243 prot_P56781 [chloroplast] + 0.0025454 prot_P56782 [chloroplast] + 0.00239724 prot_P56790 [chloroplast] + 0.00163125 prot_P60129 [chloroplast] + 0.00139477 prot_P61839 [chloroplast] + 0.00161446 prot_P62095 [chloroplast] + 0.00152104 prot_P62100 [chloroplast] + 0.00138054 prot_P62109 [chloroplast] + 0.00172321 prot_P62113 [chloroplast] -> O2, oxygen [chloroplast] + 4 H+, proton [thylakoidLumen] + 2 Plastoquinol-9 [chloroplast]. photosystem II (EC 1.10.3.9), encoded by ATTul_0_CG10040 and ATTul_0_CG10090 and ATTul_0_CG10360 and ATTul_0_CG10590 and ATTul_0_CG10600 and ATTul_0_1G15560 and ATTul_0_1G42870 and ATTul_0_1G60580 and ATTul_0_1G71310 and ATTul_0_2G14110 and ATTul_0_2G29660 and ATTul_0_3G30210 and ATTul_0_4G28750 and ATTul_0_5G64820 and AtCg00070 and AtCg00080 and AtCg00220 and AtCg00300 and AtCg00550 and AtCg00560 and AtCg00570 and AtCg00580 and AtCg00690 and AtCg00700.
- 2 H2O, water [chloroplast] + 4 H+, proton [chloroplast] + 4 Photon [chloroplast] + 2 Plastoquinone-9 [chloroplast] + 0.00585607 prot_G00237 [chloroplast] + 0.0043989 prot_G00266 [chloroplast] + 0.00847227 prot_G00352 [chloroplast] + 0.00851752 prot_G00360 [chloroplast] + 0.00411388 prot_G00580 [chloroplast] + 0.00354605 prot_G00643 [chloroplast] + 0.00334461 prot_G00708 [chloroplast] + 0.00721216 prot_G01189 [chloroplast] + 0.0106338 prot_G01275 [chloroplast] + 0.0254697 prot_G01604 [chloroplast] + 0.011988 prot_G01631 [chloroplast] + 0.0033811 prot_G01646 [chloroplast] + 0.00878283 prot_G01652 [chloroplast] + 0.0118793 prot_G01658 [chloroplast] + 0.00342562 prot_P56779 [chloroplast] + 0.00150243 prot_P56781 [chloroplast] + 0.0025454 prot_P56782 [chloroplast] + 0.00239724 prot_P56790 [chloroplast] + 0.00163125 prot_P60129 [chloroplast] + 0.00139477 prot_P61839 [chloroplast] + 0.00161446 prot_P62095 [chloroplast] + 0.00152104 prot_P62100 [chloroplast] + 0.00138054 prot_P62109 [chloroplast] + 0.00172321 prot_P62113 [chloroplast] -> O2, oxygen [chloroplast] + 4 H+, proton [thylakoidLumen] + 2 Plastoquinol-9 [chloroplast]. photosystem II (EC 1.10.3.9), encoded by ATTul_0_CG10040 and ATTul_0_CG10090 and ATTul_0_CG10360 and ATTul_0_CG10500 and ATTul_0_CG10670 and ATTul_0_1G15560 and ATTul_0_1G42870 and ATTul_0_1G60580 and ATTul_0_1G71310 and ATTul_0_2G14110 and ATTul_0_2G29660 and ATTul_0_3G30210 and ATTul_0_4G28750 and ATTul_0_5G64820 and AtCg00070 and AtCg00080 and AtCg00220 and AtCg00300 and AtCg00550 and AtCg00560 and AtCg00570 and AtCg00580 and AtCg00690 and AtCg00700.
- 2 H2O, water [chloroplast] + 4 H+, proton [chloroplast] + 4 Photon [chloroplast] + 2 Plastoquinone-9 [chloroplast] + 0.00585607 prot_G00237 [chloroplast] + 0.0043989 prot_G00266 [chloroplast] + 0.00847227 prot_G00352 [chloroplast] + 0.00851752 prot_G00360 [chloroplast] + 0.00411388 prot_G00580 [chloroplast] + 0.00354605 prot_G00643 [chloroplast] + 0.00334461 prot_G00708 [chloroplast] + 0.00721216 prot_G01189 [chloroplast] + 0.0106338 prot_G01275 [chloroplast] + 0.0033811 prot_G01591 [chloroplast] + 0.011988 prot_G01631 [chloroplast] + 0.0254697 prot_G01636 [chloroplast] + 0.0118793 prot_G01658 [chloroplast] + 0.0170967 prot_G01665 [chloroplast] + 0.00342562 prot_P56779 [chloroplast] + 0.00150243 prot_P56781 [chloroplast] + 0.0025454 prot_P56782 [chloroplast] + 0.00239724 prot_P56790 [chloroplast] + 0.00163125 prot_P60129 [chloroplast] + 0.00139477 prot_P61839 [chloroplast] + 0.00161446 prot_P62095 [chloroplast] + 0.00152104 prot_P62100 [chloroplast] + 0.00138054 prot_P62109 [chloroplast] + 0.00172321 prot_P62113 [chloroplast] -> O2, oxygen [chloroplast] + 4 H+, proton [thylakoidLumen] + 2 Plastoquinol-9 [chloroplast]. photosystem II (EC 1.10.3.9), encoded by ATTul_0_CG10040 and ATTul_0_CG10090 and ATTul_0_CG10260 and ATTul_0_CG10600 and ATTul_0_CG10660 and ATTul_0_1G15560 and ATTul_0_1G42870 and ATTul_0_1G60580 and ATTul_0_1G71310 and ATTul_0_2G14110 and ATTul_0_2G29660 and ATTul_0_3G30210 and ATTul_0_4G28750 and ATTul_0_5G64820 and AtCg00070 and AtCg00080 and AtCg00220 and AtCg00300 and AtCg00550 and AtCg00560 and AtCg00570 and AtCg00580 and AtCg00690 and AtCg00700.
- 2 H2O, water [chloroplast] + 4 H+, proton [chloroplast] + 4 Photon [chloroplast] + 2 Plastoquinone-9 [chloroplast] + 0.00585607 prot_G00237 [chloroplast] + 0.0043989 prot_G00266 [chloroplast] + 0.00847227 prot_G00352 [chloroplast] + 0.00851752 prot_G00360 [chloroplast] + 0.00411388 prot_G00580 [chloroplast] + 0.00354605 prot_G00643 [chloroplast] + 0.00334461 prot_G00708 [chloroplast] + 0.00721216 prot_G01189 [chloroplast] + 0.0106338 prot_G01275 [chloroplast] + 0.011988 prot_G01631 [chloroplast] + 0.0254697 prot_G01636 [chloroplast] + 0.0033811 prot_G01646 [chloroplast] + 0.0170967 prot_G01648 [chloroplast] + 0.0118793 prot_G01658 [chloroplast] + 0.00342562 prot_P56779 [chloroplast] + 0.00150243 prot_P56781 [chloroplast] + 0.0025454 prot_P56782 [chloroplast] + 0.00239724 prot_P56790 [chloroplast] + 0.00163125 prot_P60129 [chloroplast] + 0.00139477 prot_P61839 [chloroplast] + 0.00161446 prot_P62095 [chloroplast] + 0.00152104 prot_P62100 [chloroplast] + 0.00138054 prot_P62109 [chloroplast] + 0.00172321 prot_P62113 [chloroplast] -> O2, oxygen [chloroplast] + 4 H+, proton [thylakoidLumen] + 2 Plastoquinol-9 [chloroplast]. photosystem II (EC 1.10.3.9), encoded by ATTul_0_CG10040 and ATTul_0_CG10090 and ATTul_0_CG10260 and ATTul_0_CG10590 and ATTul_0_CG10670 and ATTul_0_1G15560 and ATTul_0_1G42870 and ATTul_0_1G60580 and ATTul_0_1G71310 and ATTul_0_2G14110 and ATTul_0_2G29660 and ATTul_0_3G30210 and ATTul_0_4G28750 and ATTul_0_5G64820 and AtCg00070 and AtCg00080 and AtCg00220 and AtCg00300 and AtCg00550 and AtCg00560 and AtCg00570 and AtCg00580 and AtCg00690 and AtCg00700.
- 2 H2O, water [chloroplast] + 4 H+, proton [chloroplast] + 4 Photon [chloroplast] + 2 Plastoquinone-9 [chloroplast] + 0.00585607 prot_G00237 [chloroplast] + 0.0043989 prot_G00266 [chloroplast] + 0.00847227 prot_G00352 [chloroplast] + 0.00851752 prot_G00360 [chloroplast] + 0.00411388 prot_G00580 [chloroplast] + 0.00354605 prot_G00643 [chloroplast] + 0.00334461 prot_G00708 [chloroplast] + 0.00721216 prot_G01189 [chloroplast] + 0.0106338 prot_G01275 [chloroplast] + 0.0254697 prot_G01577 [chloroplast] + 0.011988 prot_G01631 [chloroplast] + 0.0033811 prot_G01646 [chloroplast] + 0.0118793 prot_G01658 [chloroplast] + 0.0170967 prot_G01665 [chloroplast] + 0.00342562 prot_P56779 [chloroplast] + 0.00150243 prot_P56781 [chloroplast] + 0.0025454 prot_P56782 [chloroplast] + 0.00239724 prot_P56790 [chloroplast] + 0.00163125 prot_P60129 [chloroplast] + 0.00139477 prot_P61839 [chloroplast] + 0.00161446 prot_P62095 [chloroplast] + 0.00152104 prot_P62100 [chloroplast] + 0.00138054 prot_P62109 [chloroplast] + 0.00172321 prot_P62113 [chloroplast] -> O2, oxygen [chloroplast] + 4 H+, proton [thylakoidLumen] + 2 Plastoquinol-9 [chloroplast]. photosystem II (EC 1.10.3.9), encoded by ATTul_0_CG10040 and ATTul_0_CG10090 and ATTul_0_CG10180 and ATTul_0_CG10660 and ATTul_0_CG10670 and ATTul_0_1G15560 and ATTul_0_1G42870 and ATTul_0_1G60580 and ATTul_0_1G71310 and ATTul_0_2G14110 and ATTul_0_2G29660 and ATTul_0_3G30210 and ATTul_0_4G28750 and ATTul_0_5G64820 and AtCg00070 and AtCg00080 and AtCg00220 and AtCg00300 and AtCg00550 and AtCg00560 and AtCg00570 and AtCg00580 and AtCg00690 and AtCg00700.
- 2 H2O, water [chloroplast] + 4 H+, proton [chloroplast] + 4 Photon [chloroplast] + 2 Plastoquinone-9 [chloroplast] + 0.00585607 prot_G00237 [chloroplast] + 0.0043989 prot_G00266 [chloroplast] + 0.00847227 prot_G00352 [chloroplast] + 0.00851752 prot_G00360 [chloroplast] + 0.00411388 prot_G00580 [chloroplast] + 0.00354605 prot_G00643 [chloroplast] + 0.00334461 prot_G00708 [chloroplast] + 0.00721216 prot_G01189 [chloroplast] + 0.0106338 prot_G01275 [chloroplast] + 0.0033811 prot_G01591 [chloroplast] + 0.0254697 prot_G01604 [chloroplast] + 0.011988 prot_G01631 [chloroplast] + 0.00878283 prot_G01652 [chloroplast] + 0.0118793 prot_G01658 [chloroplast] + 0.00342562 prot_P56779 [chloroplast] + 0.00150243 prot_P56781 [chloroplast] + 0.0025454 prot_P56782 [chloroplast] + 0.00239724 prot_P56790 [chloroplast] + 0.00163125 prot_P60129 [chloroplast] + 0.00139477 prot_P61839 [chloroplast] + 0.00161446 prot_P62095 [chloroplast] + 0.00152104 prot_P62100 [chloroplast] + 0.00138054 prot_P62109 [chloroplast] + 0.00172321 prot_P62113 [chloroplast] -> O2, oxygen [chloroplast] + 4 H+, proton [thylakoidLumen] + 2 Plastoquinol-9 [chloroplast]. photosystem II (EC 1.10.3.9), encoded by ATTul_0_CG10040 and ATTul_0_CG10090 and ATTul_0_CG10360 and ATTul_0_CG10500 and ATTul_0_CG10600 and ATTul_0_1G15560 and ATTul_0_1G42870 and ATTul_0_1G60580 and ATTul_0_1G71310 and ATTul_0_2G14110 and ATTul_0_2G29660 and ATTul_0_3G30210 and ATTul_0_4G28750 and ATTul_0_5G64820 and AtCg00070 and AtCg00080 and AtCg00220 and AtCg00300 and AtCg00550 and AtCg00560 and AtCg00570 and AtCg00580 and AtCg00690 and AtCg00700.
- 2 H2O, water [chloroplast] + 4 H+, proton [chloroplast] + 4 Photon [chloroplast] + 2 Plastoquinone-9 [chloroplast] + 0.00585607 prot_G00237 [chloroplast] + 0.0043989 prot_G00266 [chloroplast] + 0.00847227 prot_G00352 [chloroplast] + 0.00840804 prot_G00479 [chloroplast] + 0.00411388 prot_G00580 [chloroplast] + 0.00354605 prot_G00643 [chloroplast] + 0.00334461 prot_G00708 [chloroplast] + 0.00721216 prot_G01189 [chloroplast] + 0.0106338 prot_G01275 [chloroplast] + 0.0118793 prot_G01579 [chloroplast] + 0.011988 prot_G01631 [chloroplast] + 0.0254697 prot_G01636 [chloroplast] + 0.0033811 prot_G01646 [chloroplast] + 0.00878283 prot_G01652 [chloroplast] + 0.00342562 prot_P56779 [chloroplast] + 0.00150243 prot_P56781 [chloroplast] + 0.0025454 prot_P56782 [chloroplast] + 0.00239724 prot_P56790 [chloroplast] + 0.00163125 prot_P60129 [chloroplast] + 0.00139477 prot_P61839 [chloroplast] + 0.00161446 prot_P62095 [chloroplast] + 0.00152104 prot_P62100 [chloroplast] + 0.00138054 prot_P62109 [chloroplast] + 0.00172321 prot_P62113 [chloroplast] -> O2, oxygen [chloroplast] + 4 H+, proton [thylakoidLumen] + 2 Plastoquinol-9 [chloroplast]. photosystem II (EC 1.10.3.9), encoded by ATTul_0_CG10090 and ATTul_0_CG10260 and ATTul_0_CG10500 and ATTul_0_CG10670 and ATTul_0_CG10850 and ATTul_0_1G42870 and ATTul_0_1G60580 and ATTul_0_1G71310 and ATTul_0_2G14110 and ATTul_0_2G29660 and ATTul_0_2G29840 and ATTul_0_3G30210 and ATTul_0_4G28750 and ATTul_0_5G64820 and AtCg00070 and AtCg00080 and AtCg00220 and AtCg00300 and AtCg00550 and AtCg00560 and AtCg00570 and AtCg00580 and AtCg00690 and AtCg00700.
- 2 H2O, water [chloroplast] + 4 H+, proton [chloroplast] + 4 Photon [chloroplast] + 2 Plastoquinone-9 [chloroplast] + 0.00585607 prot_G00237 [chloroplast] + 0.0043989 prot_G00266 [chloroplast] + 0.00847227 prot_G00352 [chloroplast] + 0.00851752 prot_G00360 [chloroplast] + 0.00411388 prot_G00580 [chloroplast] + 0.00354605 prot_G00643 [chloroplast] + 0.00334461 prot_G00708 [chloroplast] + 0.00721216 prot_G01189 [chloroplast] + 0.0106338 prot_G01275 [chloroplast] + 0.0033811 prot_G01591 [chloroplast] + 0.011988 prot_G01631 [chloroplast] + 0.0254697 prot_G01636 [chloroplast] + 0.0170967 prot_G01648 [chloroplast] + 0.0118793 prot_G01658 [chloroplast] + 0.00342562 prot_P56779 [chloroplast] + 0.00150243 prot_P56781 [chloroplast] + 0.0025454 prot_P56782 [chloroplast] + 0.00239724 prot_P56790 [chloroplast] + 0.00163125 prot_P60129 [chloroplast] + 0.00139477 prot_P61839 [chloroplast] + 0.00161446 prot_P62095 [chloroplast] + 0.00152104 prot_P62100 [chloroplast] + 0.00138054 prot_P62109 [chloroplast] + 0.00172321 prot_P62113 [chloroplast] -> O2, oxygen [chloroplast] + 4 H+, proton [thylakoidLumen] + 2 Plastoquinol-9 [chloroplast]. photosystem II (EC 1.10.3.9), encoded by ATTul_0_CG10040 and ATTul_0_CG10090 and ATTul_0_CG10260 and ATTul_0_CG10590 and ATTul_0_CG10600 and ATTul_0_1G15560 and ATTul_0_1G42870 and ATTul_0_1G60580 and ATTul_0_1G71310 and ATTul_0_2G14110 and ATTul_0_2G29660 and ATTul_0_3G30210 and ATTul_0_4G28750 and ATTul_0_5G64820 and AtCg00070 and AtCg00080 and AtCg00220 and AtCg00300 and AtCg00550 and AtCg00560 and AtCg00570 and AtCg00580 and AtCg00690 and AtCg00700.
- 2 H2O, water [chloroplast] + 4 H+, proton [chloroplast] + 4 Photon [chloroplast] + 2 Plastoquinone-9 [chloroplast] + 0.00585607 prot_G00237 [chloroplast] + 0.0043989 prot_G00266 [chloroplast] + 0.00847227 prot_G00352 [chloroplast] + 0.00851752 prot_G00360 [chloroplast] + 0.00411388 prot_G00580 [chloroplast] + 0.00354605 prot_G00643 [chloroplast] + 0.00334461 prot_G00708 [chloroplast] + 0.00721216 prot_G01189 [chloroplast] + 0.0106338 prot_G01275 [chloroplast] + 0.0254697 prot_G01577 [chloroplast] + 0.0033811 prot_G01591 [chloroplast] + 0.011988 prot_G01631 [chloroplast] + 0.0118793 prot_G01658 [chloroplast] + 0.0170967 prot_G01665 [chloroplast] + 0.00342562 prot_P56779 [chloroplast] + 0.00150243 prot_P56781 [chloroplast] + 0.0025454 prot_P56782 [chloroplast] + 0.00239724 prot_P56790 [chloroplast] + 0.00163125 prot_P60129 [chloroplast] + 0.00139477 prot_P61839 [chloroplast] + 0.00161446 prot_P62095 [chloroplast] + 0.00152104 prot_P62100 [chloroplast] + 0.00138054 prot_P62109 [chloroplast] + 0.00172321 prot_P62113 [chloroplast] -> O2, oxygen [chloroplast] + 4 H+, proton [thylakoidLumen] + 2 Plastoquinol-9 [chloroplast]. photosystem II (EC 1.10.3.9), encoded by ATTul_0_CG10040 and ATTul_0_CG10090 and ATTul_0_CG10180 and ATTul_0_CG10600 and ATTul_0_CG10660 and ATTul_0_1G15560 and ATTul_0_1G42870 and ATTul_0_1G60580 and ATTul_0_1G71310 and ATTul_0_2G14110 and ATTul_0_2G29660 and ATTul_0_3G30210 and ATTul_0_4G28750 and ATTul_0_5G64820 and AtCg00070 and AtCg00080 and AtCg00220 and AtCg00300 and AtCg00550 and AtCg00560 and AtCg00570 and AtCg00580 and AtCg00690 and AtCg00700.
- 2 H2O, water [chloroplast] + 4 H+, proton [chloroplast] + 4 Photon [chloroplast] + 2 Plastoquinone-9 [chloroplast] + 0.00585607 prot_G00237 [chloroplast] + 0.0043989 prot_G00266 [chloroplast] + 0.00847227 prot_G00352 [chloroplast] + 0.00851752 prot_G00360 [chloroplast] + 0.00411388 prot_G00580 [chloroplast] + 0.00354605 prot_G00643 [chloroplast] + 0.00334461 prot_G00708 [chloroplast] + 0.00721216 prot_G01189 [chloroplast] + 0.0106338 prot_G01275 [chloroplast] + 0.0254697 prot_G01577 [chloroplast] + 0.011988 prot_G01631 [chloroplast] + 0.0033811 prot_G01646 [chloroplast] + 0.0170967 prot_G01648 [chloroplast] + 0.0118793 prot_G01658 [chloroplast] + 0.00342562 prot_P56779 [chloroplast] + 0.00150243 prot_P56781 [chloroplast] + 0.0025454 prot_P56782 [chloroplast] + 0.00239724 prot_P56790 [chloroplast] + 0.00163125 prot_P60129 [chloroplast] + 0.00139477 prot_P61839 [chloroplast] + 0.00161446 prot_P62095 [chloroplast] + 0.00152104 prot_P62100 [chloroplast] + 0.00138054 prot_P62109 [chloroplast] + 0.00172321 prot_P62113 [chloroplast] -> O2, oxygen [chloroplast] + 4 H+, proton [thylakoidLumen] + 2 Plastoquinol-9 [chloroplast]. photosystem II (EC 1.10.3.9), encoded by ATTul_0_CG10040 and ATTul_0_CG10090 and ATTul_0_CG10180 and ATTul_0_CG10590 and ATTul_0_CG10670 and ATTul_0_1G15560 and ATTul_0_1G42870 and ATTul_0_1G60580 and ATTul_0_1G71310 and ATTul_0_2G14110 and ATTul_0_2G29660 and ATTul_0_3G30210 and ATTul_0_4G28750 and ATTul_0_5G64820 and AtCg00070 and AtCg00080 and AtCg00220 and AtCg00300 and AtCg00550 and AtCg00560 and AtCg00570 and AtCg00580 and AtCg00690 and AtCg00700.
- 2 H2O, water [chloroplast] + 4 H+, proton [chloroplast] + 4 Photon [chloroplast] + 2 Plastoquinone-9 [chloroplast] + 0.00585607 prot_G00237 [chloroplast] + 0.0043989 prot_G00266 [chloroplast] + 0.00847227 prot_G00352 [chloroplast] + 0.00851752 prot_G00360 [chloroplast] + 0.00411388 prot_G00580 [chloroplast] + 0.00354605 prot_G00643 [chloroplast] + 0.00334461 prot_G00708 [chloroplast] + 0.00721216 prot_G01189 [chloroplast] + 0.0106338 prot_G01275 [chloroplast] + 0.011988 prot_G01631 [chloroplast] + 0.0254697 prot_G01636 [chloroplast] + 0.0033811 prot_G01646 [chloroplast] + 0.00878283 prot_G01652 [chloroplast] + 0.0118793 prot_G01658 [chloroplast] + 0.00342562 prot_P56779 [chloroplast] + 0.00150243 prot_P56781 [chloroplast] + 0.0025454 prot_P56782 [chloroplast] + 0.00239724 prot_P56790 [chloroplast] + 0.00163125 prot_P60129 [chloroplast] + 0.00139477 prot_P61839 [chloroplast] + 0.00161446 prot_P62095 [chloroplast] + 0.00152104 prot_P62100 [chloroplast] + 0.00138054 prot_P62109 [chloroplast] + 0.00172321 prot_P62113 [chloroplast] -> O2, oxygen [chloroplast] + 4 H+, proton [thylakoidLumen] + 2 Plastoquinol-9 [chloroplast]. photosystem II (EC 1.10.3.9), encoded by ATTul_0_CG10040 and ATTul_0_CG10090 and ATTul_0_CG10260 and ATTul_0_CG10500 and ATTul_0_CG10670 and ATTul_0_1G15560 and ATTul_0_1G42870 and ATTul_0_1G60580 and ATTul_0_1G71310 and ATTul_0_2G14110 and ATTul_0_2G29660 and ATTul_0_3G30210 and ATTul_0_4G28750 and ATTul_0_5G64820 and AtCg00070 and AtCg00080 and AtCg00220 and AtCg00300 and AtCg00550 and AtCg00560 and AtCg00570 and AtCg00580 and AtCg00690 and AtCg00700.
- 2 H2O, water [chloroplast] + 4 H+, proton [chloroplast] + 4 Photon [chloroplast] + 2 Plastoquinone-9 [chloroplast] + 0.00585607 prot_G00237 [chloroplast] + 0.0043989 prot_G00266 [chloroplast] + 0.00847227 prot_G00352 [chloroplast] + 0.00851752 prot_G00360 [chloroplast] + 0.00411388 prot_G00580 [chloroplast] + 0.00354605 prot_G00643 [chloroplast] + 0.00334461 prot_G00708 [chloroplast] + 0.00721216 prot_G01189 [chloroplast] + 0.0106338 prot_G01275 [chloroplast] + 0.011988 prot_G01631 [chloroplast] + 0.0033811 prot_G01646 [chloroplast] + 0.0115804 prot_G01647 [chloroplast] + 0.0118793 prot_G01658 [chloroplast] + 0.0170967 prot_G01665 [chloroplast] + 0.00342562 prot_P56779 [chloroplast] + 0.00150243 prot_P56781 [chloroplast] + 0.0025454 prot_P56782 [chloroplast] + 0.00239724 prot_P56790 [chloroplast] + 0.00163125 prot_P60129 [chloroplast] + 0.00139477 prot_P61839 [chloroplast] + 0.00161446 prot_P62095 [chloroplast] + 0.00152104 prot_P62100 [chloroplast] + 0.00138054 prot_P62109 [chloroplast] + 0.00172321 prot_P62113 [chloroplast] -> O2, oxygen [chloroplast] + 4 H+, proton [thylakoidLumen] + 2 Plastoquinol-9 [chloroplast]. photosystem II (EC 1.10.3.9), encoded by ATTul_0_CG10040 and ATTul_0_CG10090 and ATTul_0_CG10100 and ATTul_0_CG10660 and ATTul_0_CG10670 and ATTul_0_1G15560 and ATTul_0_1G42870 and ATTul_0_1G60580 and ATTul_0_1G71310 and ATTul_0_2G14110 and ATTul_0_2G29660 and ATTul_0_3G30210 and ATTul_0_4G28750 and ATTul_0_5G64820 and AtCg00070 and AtCg00080 and AtCg00220 and AtCg00300 and AtCg00550 and AtCg00560 and AtCg00570 and AtCg00580 and AtCg00690 and AtCg00700.
- 2 H2O, water [chloroplast] + 4 H+, proton [chloroplast] + 4 Photon [chloroplast] + 2 Plastoquinone-9 [chloroplast] + 0.00585607 prot_G00237 [chloroplast] + 0.0043989 prot_G00266 [chloroplast] + 0.00847227 prot_G00352 [chloroplast] + 0.00851752 prot_G00360 [chloroplast] + 0.00411388 prot_G00580 [chloroplast] + 0.00354605 prot_G00643 [chloroplast] + 0.00334461 prot_G00708 [chloroplast] + 0.00721216 prot_G01189 [chloroplast] + 0.0106338 prot_G01275 [chloroplast] + 0.0254697 prot_G01577 [chloroplast] + 0.0033811 prot_G01591 [chloroplast] + 0.011988 prot_G01631 [chloroplast] + 0.0170967 prot_G01648 [chloroplast] + 0.0118793 prot_G01658 [chloroplast] + 0.00342562 prot_P56779 [chloroplast] + 0.00150243 prot_P56781 [chloroplast] + 0.0025454 prot_P56782 [chloroplast] + 0.00239724 prot_P56790 [chloroplast] + 0.00163125 prot_P60129 [chloroplast] + 0.00139477 prot_P61839 [chloroplast] + 0.00161446 prot_P62095 [chloroplast] + 0.00152104 prot_P62100 [chloroplast] + 0.00138054 prot_P62109 [chloroplast] + 0.00172321 prot_P62113 [chloroplast] -> O2, oxygen [chloroplast] + 4 H+, proton [thylakoidLumen] + 2 Plastoquinol-9 [chloroplast]. photosystem II (EC 1.10.3.9), encoded by ATTul_0_CG10040 and ATTul_0_CG10090 and ATTul_0_CG10180 and ATTul_0_CG10590 and ATTul_0_CG10600 and ATTul_0_1G15560 and ATTul_0_1G42870 and ATTul_0_1G60580 and ATTul_0_1G71310 and ATTul_0_2G14110 and ATTul_0_2G29660 and ATTul_0_3G30210 and ATTul_0_4G28750 and ATTul_0_5G64820 and AtCg00070 and AtCg00080 and AtCg00220 and AtCg00300 and AtCg00550 and AtCg00560 and AtCg00570 and AtCg00580 and AtCg00690 and AtCg00700.
- 2 H2O, water [chloroplast] + 4 H+, proton [chloroplast] + 4 Photon [chloroplast] + 2 Plastoquinone-9 [chloroplast] + 0.00585607 prot_G00237 [chloroplast] + 0.0043989 prot_G00266 [chloroplast] + 0.00847227 prot_G00352 [chloroplast] + 0.00851752 prot_G00360 [chloroplast] + 0.00411388 prot_G00580 [chloroplast] + 0.00354605 prot_G00643 [chloroplast] + 0.00334461 prot_G00708 [chloroplast] + 0.00721216 prot_G01189 [chloroplast] + 0.0106338 prot_G01275 [chloroplast] + 0.0033811 prot_G01591 [chloroplast] + 0.011988 prot_G01631 [chloroplast] + 0.0254697 prot_G01636 [chloroplast] + 0.00878283 prot_G01652 [chloroplast] + 0.0118793 prot_G01658 [chloroplast] + 0.00342562 prot_P56779 [chloroplast] + 0.00150243 prot_P56781 [chloroplast] + 0.0025454 prot_P56782 [chloroplast] + 0.00239724 prot_P56790 [chloroplast] + 0.00163125 prot_P60129 [chloroplast] + 0.00139477 prot_P61839 [chloroplast] + 0.00161446 prot_P62095 [chloroplast] + 0.00152104 prot_P62100 [chloroplast] + 0.00138054 prot_P62109 [chloroplast] + 0.00172321 prot_P62113 [chloroplast] -> O2, oxygen [chloroplast] + 4 H+, proton [thylakoidLumen] + 2 Plastoquinol-9 [chloroplast]. photosystem II (EC 1.10.3.9), encoded by ATTul_0_CG10040 and ATTul_0_CG10090 and ATTul_0_CG10260 and ATTul_0_CG10500 and ATTul_0_CG10600 and ATTul_0_1G15560 and ATTul_0_1G42870 and ATTul_0_1G60580 and ATTul_0_1G71310 and ATTul_0_2G14110 and ATTul_0_2G29660 and ATTul_0_3G30210 and ATTul_0_4G28750 and ATTul_0_5G64820 and AtCg00070 and AtCg00080 and AtCg00220 and AtCg00300 and AtCg00550 and AtCg00560 and AtCg00570 and AtCg00580 and AtCg00690 and AtCg00700.
- 2 H2O, water [chloroplast] + 4 H+, proton [chloroplast] + 4 Photon [chloroplast] + 2 Plastoquinone-9 [chloroplast] + 0.00585607 prot_G00237 [chloroplast] + 0.0043989 prot_G00266 [chloroplast] + 0.00847227 prot_G00352 [chloroplast] + 0.00851752 prot_G00360 [chloroplast] + 0.00411388 prot_G00580 [chloroplast] + 0.00354605 prot_G00643 [chloroplast] + 0.00334461 prot_G00708 [chloroplast] + 0.00721216 prot_G01189 [chloroplast] + 0.0106338 prot_G01275 [chloroplast] + 0.0033811 prot_G01591 [chloroplast] + 0.011988 prot_G01631 [chloroplast] + 0.0115804 prot_G01647 [chloroplast] + 0.0118793 prot_G01658 [chloroplast] + 0.0170967 prot_G01665 [chloroplast] + 0.00342562 prot_P56779 [chloroplast] + 0.00150243 prot_P56781 [chloroplast] + 0.0025454 prot_P56782 [chloroplast] + 0.00239724 prot_P56790 [chloroplast] + 0.00163125 prot_P60129 [chloroplast] + 0.00139477 prot_P61839 [chloroplast] + 0.00161446 prot_P62095 [chloroplast] + 0.00152104 prot_P62100 [chloroplast] + 0.00138054 prot_P62109 [chloroplast] + 0.00172321 prot_P62113 [chloroplast] -> O2, oxygen [chloroplast] + 4 H+, proton [thylakoidLumen] + 2 Plastoquinol-9 [chloroplast]. photosystem II (EC 1.10.3.9), encoded by ATTul_0_CG10040 and ATTul_0_CG10090 and ATTul_0_CG10100 and ATTul_0_CG10600 and ATTul_0_CG10660 and ATTul_0_1G15560 and ATTul_0_1G42870 and ATTul_0_1G60580 and ATTul_0_1G71310 and ATTul_0_2G14110 and ATTul_0_2G29660 and ATTul_0_3G30210 and ATTul_0_4G28750 and ATTul_0_5G64820 and AtCg00070 and AtCg00080 and AtCg00220 and AtCg00300 and AtCg00550 and AtCg00560 and AtCg00570 and AtCg00580 and AtCg00690 and AtCg00700.